# Benzoate degradation - Weissella ceti WS105
KEGG pathway wci00362
Organism: Weissella ceti WS105 (Prokaryotes > Bacteria > Bacilli > Weissella)
Derived from the reference map by orthology, which does not show that the pathway is active here.
Class: Metabolism > Xenobiotics biodegradation and metabolism

Reactions
- 2-Hydroxymuconate <=> gamma-Oxalocrotonate (R03966, EC 5.3.2.6). Catalysed by 4-oxalocrotonate tautomerase: WS105_0341.
- Acetoacetyl-CoA => Acetyl-CoA. 2 Acetyl-CoA <=> CoA + Acetoacetyl-CoA (R00238, EC 2.3.1.9). Catalysed by acetyl-CoA C-acetyltransferase: WS105_0706.
